One subsystem of AGORA 1.03 Streptococcus sp. I-P16, a genome-scale metabolic model of Streptococcus sp. I-P16: 31 reactions and 29 genes.

- H2O + Salicin 6-phosphate → 2-(Hydroxymethyl)phenol + D-Glucose 6-phosphate in the cytosol. 6-phospho-beta-glucosidase (EC 3.2.1.86), encoded by 1156433.4.peg.1481.
- D-Glucose 6-phosphate ⇌ beta-D-glucose 6-phosphate in the cytosol. alpha-D-Glucose 6-phosphate ketol-isomerase (EC 5.1.3.15, 5.3.1.9), encoded by 1156433.4.peg.1688 or 1156433.4.peg.1680.
- beta-D-glucose 6-phosphate ⇌ D-Fructose 6-phosphate in the cytosol. beta-D-Glucose 6-phosphate ketol-isomerase (EC 5.3.1.9), encoded by 1156433.4.peg.1688 or 1156433.4.peg.1680.
- ATP + D-Fructose 6-phosphate → ADP + D-Fructose 1,6-bisphosphate + H+ in the cytosol. Phosphofructokinase (EC 2.7.1.11), encoded by 1156433.4.peg.558.
- D-Fructose 1,6-bisphosphate ⇌ Dihydroxyacetone phosphate + Glyceraldehyde 3-phosphate in the cytosol. Fructose-Bisphosphate Aldolase (EC 4.1.2.13), encoded by 1156433.4.peg.162.
- Dihydroxyacetone phosphate ⇌ Glyceraldehyde 3-phosphate in the cytosol. Triose-Phosphate Isomerase (EC 5.3.1.1), encoded by 1156433.4.peg.1197.
- Glyceraldehyde 3-phosphate + NAD+ + phosphate ⇌ 3-Phospho-D-glyceroyl phosphate + H+ + NADH in the cytosol. Glyceraldehyde-3-Phosphate Dehydrogenase (EC 1.2.1.12, 1.2.1.59), encoded by 1156433.4.peg.1606.
- 3-Phospho-D-glyceroyl phosphate + H2O → 3-Phospho-D-glycerate + H+ + phosphate in the cytosol. Acylphosphatase (EC 3.6.1.7), encoded by 1156433.4.peg.1357.
- 3-Phospho-D-glycerate + ATP ⇌ 3-Phospho-D-glyceroyl phosphate + ADP in the cytosol. Phosphoglycerate Kinase (EC 2.7.2.3), encoded by 1156433.4.peg.1604.
- D-Glycerate 2-phosphate ⇌ 3-Phospho-D-glycerate in the cytosol. Phosphoglycerate Mutase (EC 5.4.2.1, 5.4.2.11, 5.4.2.12), encoded by 1156433.4.peg.379.
- D-Fructose 1,6-bisphosphate + H2O → D-Fructose 6-phosphate + phosphate in the cytosol. Fructose-Bisphosphatase (EC 3.1.3.11), encoded by 1156433.4.peg.663.
- D-Glucose 6-phosphate ⇌ D-Fructose 6-phosphate in the cytosol. Glucose-6-Phosphate Isomerase (EC 5.3.1.9), encoded by 1156433.4.peg.1688 or 1156433.4.peg.1680.
- D-Glucose 1-phosphate ⇌ D-Glucose 6-phosphate in the cytosol. Phosphoglucomutase (EC 5.4.2.2, 5.4.2.5, 5.4.2.8), encoded by 1156433.4.peg.769.
- H2O + Salicin 6-phosphate → 2-(Hydroxymethyl)phenol + beta-D-glucose 6-phosphate in the cytosol. Salicin 6 phosphate glucohydrolase, encoded by 1156433.4.peg.1481.
- Arbutin 6-phosphate + H2O → D-Glucose 6-phosphate + Hydroquinone in the cytosol. Arbutin 6-phosphate glucohydrolase (EC 3.2.1.86), encoded by 1156433.4.peg.1481.
- Arbutin 6-phosphate + H2O → beta-D-glucose 6-phosphate + Hydroquinone in the cytosol. Arbutin 6-phosphate glucohydrolase, encoded by 1156433.4.peg.1481.
- ethanol + NAD+ ⇌ acetaldehyde + H+ + NADH in the cytosol. alcohol dehydrogenase (ethanol) (EC 1.1.1.1, 1.1.1.71), encoded by 1156433.4.peg.997 or 1156433.4.peg.1869 or 1156433.4.peg.621 or 1156433.4.peg.236.
- 6-Phospho-beta-D-glucosyl-(1,4)-D-glucose + H2O → D-Glucose 6-phosphate + D-glucose in the cytosol. 6-phospho-beta-glucosidase, encoded by 1156433.4.peg.1481.
- beta D-glucose ⇌ D-glucose in the cytosol. aldose 1-epimerase (glucose), reversible, encoded by 1156433.4.peg.1862.
- ATP + D-glucose → ADP + D-Glucose 6-phosphate + H+ in the cytosol. Hexokinase (D-Glucose:ATP) (EC 2.7.1.1, 2.7.1.2), encoded by 1156433.4.peg.865.
- D-Glycerate 2-phosphate ⇌ H2O + Phosphoenolpyruvate in the cytosol. Enolase (EC 4.2.1.11), encoded by 1156433.4.peg.1175.
- ADP + H+ + Phosphoenolpyruvate → ATP + pyruvate in the cytosol. Pyruvate Kinase (EC 2.7.1.40), encoded by 1156433.4.peg.559.
- (S)-lactate + NAD+ ⇌ H+ + NADH + pyruvate in the cytosol. L-Lactate Dehydrogenase (EC 1.1.1.27), encoded by 1156433.4.peg.751.
- H+ + lipoamide + pyruvate → S-Acetyldihydrolipoamide + CO2 in the cytosol. pyruvate dehydrogenase (lipoamide) (EC 1.2.4.1), no gene assigned.
- S-Acetyldihydrolipoamide + CoA ⇌ Acetyl-CoA + dihydrolipoamide in the cytosol. pyruvate dehydrogenase (dihydrolipoamide) reversible (EC 2.3.1.12, 2.3.1.168), encoded by 1156433.4.peg.794.
- dihydrolipoamide + NAD+ → H+ + lipoamide + NADH in the cytosol. pyruvate dehydrogenase (dihydrolipoamide dehydrogenase), encoded by 1156433.4.peg.566 or 1156433.4.peg.795.
- ATP + phosphate + pyruvate → AMP + H+ + Phosphoenolpyruvate + Diphosphate in the cytosol. Pyruvate,phosphate dikinase. (EC 2.7.9.1), encoded by 1156433.4.peg.660.
- ATP + D-Fructose 1-phosphate → ADP + D-Fructose 1,6-bisphosphate + H+ in the cytosol. fructose-1-phosphate kinase (EC 2.7.1.56), encoded by 1156433.4.peg.461 and 1156433.4.peg.876.
- ATP + D-Glucose 1-phosphate + H+ → ADP alpha-D-glucoside(2-) + Diphosphate in the cytosol. glucose-1-phosphate adenylyltransferase (EC 2.7.7.27), encoded by 1156433.4.peg.507 and 1156433.4.peg.508.
- ATP + beta D-glucose → ADP + beta-D-glucose 6-phosphate + H+ in the cytosol. ATPD-glucose 6-phosphotransferase, encoded by 1156433.4.peg.865.
- ATP + D-Tagatose 6-phosphate → ADP + H+ + D-Tagatose 1,6-biphosphate in the cytosol. Phosphofructokinase (EC 2.7.1.11, 2.7.1.144, 2.7.1.56), encoded by 1156433.4.peg.558 or (1156433.4.peg.461 and 1156433.4.peg.876).

Genes: 1156433.4.peg.1481, 1156433.4.peg.1357, 1156433.4.peg.997, 1156433.4.peg.1869, 1156433.4.peg.621, 1156433.4.peg.236, 1156433.4.peg.1175, 1156433.4.peg.162, 1156433.4.peg.663, 1156433.4.peg.461, 1156433.4.peg.876, 1156433.4.peg.1688, 1156433.4.peg.1680, 1156433.4.peg.1862, 1156433.4.peg.1606, 1156433.4.peg.507, 1156433.4.peg.508, 1156433.4.peg.865, 1156433.4.peg.751, 1156433.4.peg.794, 1156433.4.peg.566, 1156433.4.peg.795, 1156433.4.peg.558, 1156433.4.peg.1604, 1156433.4.peg.379, 1156433.4.peg.769, 1156433.4.peg.660, 1156433.4.peg.559, 1156433.4.peg.1197

Subsystem: Glycolysis/gluconeogenesis